Valine, leucine and isoleucine degradation in Zoogloea sp. LCSB751
Subsystem of 1965277.0 (lanl/friendlyNets), a genome-scale metabolic model of Zoogloea sp. LCSB751. It holds 18 reactions and 38 genes.
The model file names no subsystems; reactions are grouped by the subsystem or pathway that their identifiers have in BiGG, VMH, KEGG or MetaCyc, so a group may be only a fragment of its pathway.

1. Propanoyl-CoA:carbon-dioxide ligase (ADP-forming), EC 6.4.1.3
   Propionyl-CoA + ATP + H2CO3 => D-methylmalonyl-CoA + ADP + Phosphate + H+  (cytosol)
   Genes: WP_079435330.1 or WP_079435381.1

2. Methylmalonyl-CoA epimerase, EC 5.1.99.1
   L-methylmalonyl-CoA <=> D-methylmalonyl-CoA  (cytosol)
   Genes: WP_088179428.1

3. (2S,3S)-3-hydroxy-2-methylbutanoyl-CoA:NAD+ oxidoreductase, EC 1.1.1.178, 1.1.1.35
   2-methyl-3-hydroxy-butyryl-CoA + NAD <=> 2-Methylacetoacetyl-CoA + NADH + H+  (cytosol)
   Genes: WP_254051090.1 or WP_079436000.1 or WP_254051060.1 or WP_079434168.1

4. acetyl-CoA:propanoyl-CoA 2-C-acetyltransferase, EC 2.3.1.16, 2.3.1.9
   Acetyl-CoA + Propionyl-CoA <=> CoA + 2-Methylacetoacetyl-CoA  (cytosol)
   Genes: WP_079433441.1 or WP_079437583.1 or WP_256376101.1 or WP_254051041.1 or WP_079432789.1 or WP_079436242.1 or WP_079436001.1 or WP_216820002.1 or WP_079433414.1 or WP_079434169.1 or WP_079435236.1 or WP_079434163.1 or WP_079433766.1

5. 2-methylpropanoyl-CoA:enzyme N6-(dihydrolipoyl)lysine S-(2-methylpropanoyl)transferase, EC 2.3.1.168
   Dihydrolipoamide + Isobutyryl-CoA <=> S-(2-Methylpropionyl)-dihydrolipoamide + CoA  (cytosol)
   Genes: WP_079433600.1

6. (S)-3-Hydroxy-3-methylglutaryl-CoA hydro-lyase (trans-3-methylglutaconyl-CoA-forming), EC 4.2.1.18
   HMG-CoA <=> 3-Methylglutaconyl-CoA + H2O  (cytosol)
   Genes: WP_079437016.1

7. L-Isoleucine:2-oxoglutarate aminotransferase, EC 2.6.1.42
   L-Isoleucine + 2-Oxoglutarate <=> 3MOP + L-Glutamate  (cytosol)
   Genes: WP_079437057.1

8. L-Valine:2-oxoglutarate aminotransferase, EC 2.6.1.42, 2.6.1.6
   2-Oxoglutarate + L-Valine <=> L-Glutamate + 3-Methyl-2-oxobutanoate  (cytosol)
   Genes: WP_079437057.1

9. L-Leucine:2-oxoglutarate aminotransferase, EC 2.6.1.42, 2.6.1.6, 2.6.1.67
   2-Oxoglutarate + L-Leucine <=> 4MOP + L-Glutamate  (cytosol)
   Genes: WP_079437057.1

10. (S)-3-Hydroxyisobutyryl-CoA hydro-lyase, EC 4.2.1.17
   Methacrylyl-CoA + H2O <=> (S)-3-Hydroxyisobutyryl-CoA  (cytosol)
   Genes: WP_079435738.1 or WP_254051090.1 or WP_079434162.1 or WP_079433485.1 or WP_079436000.1 or WP_079434168.1 or WP_079433860.1 or WP_079437139.1 or WP_079437201.1 or WP_079435325.1 or WP_079435232.1

11. (S)-3-Hydroxyisobutyryl-CoA hydrolase, EC 3.1.2.4
   (S)-3-Hydroxyisobutyryl-CoA + H2O => 3-Hydroxyisobutyrate + CoA + H+  (cytosol)
   Genes: WP_139379714.1

12. (2S,3S)-3-Hydroxy-2-methylbutanoyl-CoA hydro-liase, EC 4.2.1.17
   2-methyl-3-hydroxy-butyryl-CoA <=> H2O + Tiglyl-CoA  (cytosol)
   Genes: WP_079435738.1 or WP_254051090.1 or WP_079434162.1 or WP_079433485.1 or WP_079436000.1 or WP_079434168.1 or WP_079433860.1 or WP_079437139.1 or WP_079437201.1 or WP_079435325.1 or WP_079435232.1

13. 3-Methylbutanoyl-CoA:(acceptor) 2,3-oxidoreductase, EC 1.3.8.4, 1.3.99.10, 1.3.99.3
   Dimethylacryloyl-CoA + FADH2 => Isovaleryl-CoA + FAD + H+  (cytosol)
   Genes: WP_079437014.1

14. 3-methylbutanoyl-CoA:enzyme N6-(dihydrolipoyl)lysine S-(3-methylbutanoyl)transferase, EC 2.3.1.168
   Dihydrolipoamide + Isovaleryl-CoA <=> S-(3-Methylbutanoyl)-dihydrolipoamide-E + CoA  (cytosol)
   Genes: WP_079433600.1

15. L-Alanine:3-oxopropanoate aminotransferase, EC 2.6.1.18
   3-Oxo-2-methylpropanoate + L-Alanine <=> L-3-Amino-isobutyrate + Pyruvate  (cytosol)
   Genes: WP_139379762.1

16. (R)-Methylmalonyl-CoA CoA-carbonylmutase, EC 5.4.99.2
   L-methylmalonyl-CoA <=> Succinyl-CoA  (cytosol)
   Genes: WP_079434430.1 or WP_079435329.1

17. 3-Methylcrotonoyl-CoA:carbon-dioxide ligase (ADP-forming), EC 6.4.1.4
   ATP + H2CO3 + Dimethylacryloyl-CoA => ADP + Phosphate + H+ + 3-Methylglutaconyl-CoA  (cytosol)
   Genes: WP_079437017.1 or WP_079437015.1

18. (S)-2-methylbutanoyl-CoA:enzyme N6-(dihydrolipoyl)lysine S-(2-methylbutanoyl)transferase, EC 2.3.1.168
   Dihydrolipoamide + 2-Methylbutyryl-CoA <=> S-(2-Methylbutanoyl)-dihydrolipoamide-E + CoA  (cytosol)
   Genes: WP_079433600.1